One subsystem of akk_GCF_000020225.1 (Zhangjyfree/fast-mic-manuscript), a genome-scale metabolic model of an organism or community that the file does not name: 19 reactions and 4 genes.

1. Phenyllactate:NAD+ oxidoreductase, EC 1.1.1.110
   NAD + PLCT <=> H+ + NADH + Phenylpyruvate  (cytosol)
   Genes: NC_010655_1_776

2. L-Phenylalanine:2-oxoglutarate aminotransferase, EC 2.6.1.1, 2.6.1.57, 2.6.1.27
   2-Oxoglutarate + L-Phenylalanine <=> L-Glutamate + Phenylpyruvate  (cytosol)
   Genes: NC_010655_1_1592 or NC_010655_1_1781 or NC_010655_1_2148

3. L-Aspartate:2-oxoglutarate aminotransferase, EC 2.6.1.1, 2.6.1.57, 2.6.1.27
   2-Oxoglutarate + L-Aspartate <=> Oxaloacetate + L-Glutamate  (cytosol)
   Genes: NC_010655_1_1592 or NC_010655_1_1781 or NC_010655_1_2148

4. L-Tryptophan:2-oxoglutarate aminotransferase, EC 2.6.1.1, 2.6.1.57, 2.6.1.27
   2-Oxoglutarate + L-Tryptophan <=> L-Glutamate + Indolepyruvate  (cytosol)
   Genes: NC_010655_1_1592 or NC_010655_1_1781 or NC_010655_1_2148

5. L-Tyrosine:2-oxoglutarate aminotransferase, EC 2.6.1.1, 2.6.1.57, 2.6.1.27
   2-Oxoglutarate + L-Tyrosine <=> L-Glutamate + p-hydroxyphenylpyruvate  (cytosol)
   Genes: NC_010655_1_1592 or NC_010655_1_1781 or NC_010655_1_2148

6. L-Cysteine:2-oxoglutarate aminotransferase, EC 2.6.1.1, 2.6.1.57, 2.6.1.27
   2-Oxoglutarate + L-Cysteine <=> L-Glutamate + Mercaptopyruvate  (cytosol)
   Genes: NC_010655_1_1592 or NC_010655_1_1781 or NC_010655_1_2148

7. L-Cysteate:2-oxoglutarate aminotransferase, EC 2.6.1.1, 2.6.1.57, 2.6.1.27
   2-Oxoglutarate + L-Cysteate <=> L-Glutamate + 3-Sulfopyruvate  (cytosol)
   Genes: NC_010655_1_1592 or NC_010655_1_1781 or NC_010655_1_2148

8. 3-Sulfino-L-alanine:2-oxoglutarate aminotransferase, EC 2.6.1.1, 2.6.1.57, 2.6.1.27
   2-Oxoglutarate + 3-Sulfinoalanine <=> L-Glutamate + 3-Sulfinopyruvate  (cytosol)
   Genes: NC_010655_1_1592 or NC_010655_1_1781 or NC_010655_1_2148

9. 5-Hydroxy-L-tryptophan:2-oxoglutarate aminotransferase, EC 2.6.1.1, 2.6.1.57, 2.6.1.27
   2-Oxoglutarate + 5-Hydroxy-L-tryptophan <=> L-Glutamate + 5-Hydroxyindolepyruvate  (cytosol)
   Genes: NC_010655_1_1592 or NC_010655_1_1781 or NC_010655_1_2148

10. 2-keto-4-methylthiobutyrate transamination, EC 2.6.1.1, 2.6.1.57, 2.6.1.27
   L-Glutamate + 4-methylthio 2-oxobutyrate <=> L-Methionine + 2-Oxoglutarate  (cytosol)
   Genes: NC_010655_1_1592 or NC_010655_1_1781 or NC_010655_1_2148

11. L-erythro-4-Hydroxyglutamate:2-oxoglutarate aminotransferase, EC 2.6.1.1, 2.6.1.57, 2.6.1.27
   2-Oxoglutarate + (2S,4R)-2-amino-4-hydroxypentanedioate <=> L-Glutamate + (2R)-2-hydroxy-4-oxopentanedioate  (cytosol)
   Genes: NC_010655_1_1592 or NC_010655_1_1781 or NC_010655_1_2148

12. methionine aminotransferase, EC 2.6.1.1, 2.6.1.57, 2.6.1.5, 2.6.1.27
   L-Tyrosine + 4-methylthio 2-oxobutyrate <=> L-Methionine + p-hydroxyphenylpyruvate  (cytosol)
   Genes: NC_010655_1_1592 or NC_010655_1_1781 or NC_010655_1_2148

13. 4-hydroxyphenyllactate:NAD+ oxidoreductase, EC 1.1.1.110
   NAD + HPL <=> H+ + NADH + p-hydroxyphenylpyruvate  (cytosol)
   Genes: NC_010655_1_776

14. (R)-3-(4-hydroxyphenyl)lactate:NAD+ 2-oxidoreductase, EC 1.1.1.110
   NAD + (R)-3-(4-Hydroxyphenyl)lactate <=> H+ + NADH + p-hydroxyphenylpyruvate  (cytosol)
   Genes: NC_010655_1_776

15. 4-Hydroxyphenyllactate:NADP+ oxidoreductase, EC 1.1.1.110
   NADP + HPL <=> H+ + NADPH + p-hydroxyphenylpyruvate  (cytosol)
   Genes: NC_010655_1_776

16. (R)-3-(4-hydroxyphenyl)lactate:NADP+ 2-oxidoreductase, EC 1.1.1.110
   NADP + (R)-3-(4-Hydroxyphenyl)lactate <=> H+ + NADPH + p-hydroxyphenylpyruvate  (cytosol)
   Genes: NC_010655_1_776

17. Indolelactate:NAD+ oxidoreductase, EC 1.1.1.110
   NAD + Indolelactate <=> H+ + NADH + Indolepyruvate  (cytosol)
   Genes: NC_010655_1_776

18. L-arogenate:2-oxoglutarate aminotransferase, EC 2.6.1.1, 2.6.1.57, 2.6.1.27
   Oxaloacetate + Pretyrosine <=> L-Aspartate + Prephenate  (cytosol)
   Genes: NC_010655_1_1592 or NC_010655_1_1781 or NC_010655_1_2148

19. Phenyllactate:NADP+ oxidoreductase, EC 1.1.1.110
   NADP + PLCT <=> H+ + NADPH + Phenylpyruvate  (cytosol)
   Genes: NC_010655_1_776

Genes: NC_010655_1_1592, NC_010655_1_1781, NC_010655_1_2148, NC_010655_1_776

Subsystem: L-tyrosine degradation V (Stickland reaction)